# De Novo Triacylglycerol Biosynthesis TG(20:0/22:5(4Z,7Z,10Z,13Z,16Z)/18:2(9Z,12Z)) (SMP0019328, PW020203)

Organism: Homo sapiens
Category: Metabolite Pathway / Metabolic

## Description
A triglyceride (TG, triacylglycerol, TAG, or triacylglyceride) is an ester derived from glycerol and three fatty acids. Triglycerides are the main constituents of body fat in humans and other animals, as well as vegetable fat. They are also present in the blood to enable the bidirectional transference of adipose fat and blood glucose from the liver, and are a major component of human skin oils. (Wikipedia) De novo biosynthesis of triglycerides is also known as the phosphatidic acid pathway, and it is mainly associated with the liver and adipose tissue. All membrane-localized enzymes are coloured dark green in the image. First, dihydroxyacetone phosphate (or glycerone phosphate) from glycolysis is used by the cytosolic enzyme glycerol-3-phosphate dehydrogenase [NAD(+)] to synthesize sn-glycerol 3-phosphate. Second, the mitochondrial outer membrane enzyme glycerol-3-phosphate acyltransferase esterifies an acyl-group to the sn-1 position of sn-glycerol 3-phosphate to form 1-acyl-sn-glycerol 3-phosphate (lysophosphatidic acid or LPA). The next three steps are localized to the endoplasmic reticulum membrane. The enzyme 1-acyl-sn-glycerol-3-phosphate acyltransferase converts LPA into phosphatidic acid (1,2-diacyl-sn-glycerol 3-phosphate) by esterifying an acyl-group to the sn-2 position of the glycerol backbone. Next, magnesium-dependent phosphatidate phosphatase catalyzes the conversion of phosphatidic acid into diacylglycerol. Last, the enzyme diacylglycerol O-acyltransferase synthesizes triacylglycerol from diacylglycerol and a fatty acyl-CoA.

## Reactions
1. NADH + Dihydroxyacetone phosphate + Hydrogen Ion => NAD + Glycerol 3-phosphate; catalyst: Glycerol-3-phosphate dehydrogenase [NAD(+)], cytoplasmic (GPD1)
2. Eicosanoyl-CoA + Glycerol 3-phosphate => Coenzyme A + LPA(20:0/0:0); catalyst: Glycerol-3-phosphate acyltransferase 1, mitochondrial (GPAM)
3. LPA(20:0/0:0) + Osbondoyl-CoA => Coenzyme A + PA(20:0/22:5(4Z,7Z,10Z,13Z,16Z)); catalyst: 1-acyl-sn-glycerol-3-phosphate acyltransferase alpha (AGPAT1)
4. Water + PA(20:0/22:5(4Z,7Z,10Z,13Z,16Z)) => DG(20:0/22:5(4Z,7Z,10Z,13Z,16Z)/0:0) + Phosphate; catalyst: Phosphatidate phosphatase LPIN1 (LPIN1)
5. Linoleoyl-CoA + DG(20:0/22:5(4Z,7Z,10Z,13Z,16Z)/0:0) => Coenzyme A + TG(20:0/22:5(4Z,7Z,10Z,13Z,16Z)/18:2(9Z,12Z)); catalyst: Diacylglycerol O-acyltransferase 1 (DGAT1)

## Linked pathways
Glycolysis via Dihydroxyacetone phosphate

## Proteins
Glycerol-3-phosphate acyltransferase 1, mitochondrial (GPAM, Q9HCL2); Glycerol-3-phosphate dehydrogenase [NAD(+)], cytoplasmic (GPD1, P21695); 1-acyl-sn-glycerol-3-phosphate acyltransferase alpha (AGPAT1, Q99943); Diacylglycerol O-acyltransferase 1 (DGAT1, O75907); Phosphatidate phosphatase LPIN1 (LPIN1, Q14693)

## Metabolites
Coenzyme A; DG(20:0/22:5(4Z,7Z,10Z,13Z,16Z)/0:0); Dihydroxyacetone phosphate; Eicosanoyl-CoA; Glycerol 3-phosphate; Hydrogen Ion; LPA(20:0/0:0); Linoleoyl-CoA; NAD; NADH; Osbondoyl-CoA; PA(20:0/22:5(4Z,7Z,10Z,13Z,16Z)); Phosphate; TG(20:0/22:5(4Z,7Z,10Z,13Z,16Z)/18:2(9Z,12Z)); Water

## References
PMID 18238778, PMID 21873652, PMID 16214399, PMID 8944226, PMID 24549054, PMID 7772607, PMID 14702039, PMID 17974005